Organism: Rattus norvegicus
Category: Metabolite Pathway / Metabolic

Reactions and transport
1. NADH + Dihydroxyacetone phosphate + Hydrogen Ion => NAD + Glycerol 3-phosphate; catalysed by Glycerol-3-phosphate dehydrogenase [NAD(+)], cytoplasmic (Gpd1l)
2. Docosanoyl-CoA + Glycerol 3-phosphate => Coenzyme A + LPA(22:0/0:0); catalysed by Glycerol-3-phosphate acyltransferase 2, mitochondrial (Gpat2)
3. Transport: LPA(22:0/0:0) [Mitochondrial Outer Membrane] => LPA(22:0/0:0) [Endoplasmic Reticulum Membrane]
4. Pentadecanoyl-CoA + LPA(22:0/0:0) => Coenzyme A + PA(22:0/15:0); catalysed by 1-acylglycerol-3-phosphate O-acyltransferase 1
5. Water + PA(22:0/15:0) => DG(22:0/15:0/0:0) + Phosphate; catalysed by Lipin 2
6. DG(22:0/15:0/0:0) + Isohexadecanoyl-CoA => Coenzyme A + TG(22:0/15:0/i-16:0); catalysed by Diacylglycerol O-acyltransferase (Dgat1)

Linked pathways
Glycolysis via Dihydroxyacetone phosphate

Proteins
Glycerol-3-phosphate dehydrogenase [NAD(+)] (Gpd1l, D3ZAP9); Glycerol-3-phosphate acyltransferase 2, mitochondrial (Gpat2, D3ZI76); 1-acylglycerol-3-phosphate O-acyltransferase 1; Lipin 2; Diacylglycerol O-acyltransferase 1 (Dgat1, Q9ERM3)

Metabolites
Coenzyme A; DG(22:0/15:0/0:0); Dihydroxyacetone phosphate; Docosanoyl-CoA; Glycerol 3-phosphate; Hydrogen Ion; Isohexadecanoyl-CoA; LPA(22:0/0:0); NAD; NADH; PA(22:0/15:0); Pentadecanoyl-CoA; Phosphate; TG(22:0/15:0/i-16:0); Water

Description
A triglyceride (TG, triacylglycerol, TAG, or triacylglyceride) is an ester derived from glycerol and three fatty acids. Triglycerides are the main constituents of body fat in humans and other animals, as well as vegetable fat. They are also present in the blood to enable the bidirectional transference of adipose fat and blood glucose from the liver, and are a major component of human skin oils (Wikipedia). De novo biosynthesis of triglycerides is also known as the phosphatidic acid pathway, and it is mainly associated with the liver and adipose tissue. All membrane-localized enzymes are coloured dark green in the image. First, dihydroxyacetone phosphate (or glycerone phosphate) from glycolysis is used by the cytosolic enzyme glycerol-3-phosphate dehydrogenase [NAD(+)] to synthesize sn-glycerol 3-phosphate. Second, the mitochondrial outer membrane enzyme glycerol-3-phosphate acyltransferase esterifies an acyl-group to the sn-1 position of sn-glycerol 3-phosphate to form 1-acyl-sn-glycerol 3-phosphate (lysophosphatidic acid or LPA). The next three steps are localized to the endoplasmic reticulum membrane. The enzyme 1-acyl-sn-glycerol-3-phosphate acyltransferase converts LPA into phosphatidic acid (1,2-diacyl-sn-glycerol 3-phosphate) by esterifying an acyl-group to the sn-2 position of the glycerol backbone. Next, magnesium-dependent phosphatidate phosphatase catalyzes the conversion of phosphatidic acid into diacylglycerol. Last, the enzyme diacylglycerol O-acyltransferase synthesizes triacylglycerol from diacylglycerol and a fatty acyl-CoA.

References
PMID 15057822, PMID 22673903

Pathway: De Novo Triacylglycerol Biosynthesis TG(22:0/15:0/i-16:0) (SMP0106113, PW107154)